AGORA2 Escherichia coli KTE145: CoA synthesis
Organism: Escherichia coli KTE145
13 reactions and 11 genes.

reaction | equation | compartment | EC | gene rule | PMID
r0578: ATP:Pantothenate 4-Phosphotransferase | ATP + pantetheine <-> ADP + H+ + Pantetheine 4-phosphate | cytosol | 2.7.1.33 | 1169390.3.4275_7.peg | -
PTPAT: Phosphopantetheine Adenylyltransferase (Ec 2.7.7.3) | ATP + H+ + Pantetheine 4-phosphate -> Dephospho-CoA + Diphosphate | cytosol | - | 1169390.3.3911_15.peg | -
DPCOAK: Dephospho Coenzyme A Kinase | ATP + Dephospho-CoA -> ADP + CoA + H+ | cytosol | 2.7.1.24 | 1169390.3.197_12.peg | -
2DHPL: 2 dehydropantoate formaldehyde lyase 3 methyl 2 oxobutanoate forming | 2-Dehydropantoate <-> 3-methyl-2-oxobutanoate + formaldehyde | cytosol | - | WK5_RS02215 | -
MOHMT: 3-methyl-2-oxobutanoate hydroxymethyltransferase | 3-methyl-2-oxobutanoate + H2O + 5,10-Methylenetetrahydrofolate -> 2-Dehydropantoate + 5,6,7,8-Tetrahydrofolate | cytosol | 2.1.2.11 | 1169390.3.233.peg | -
DPR: 2-dehydropantoate 2-reductase | 2-Dehydropantoate + H+ + NADPH -> NADP+ + (R)-Pantoate | cytosol | 1.1.1.169 | 1169390.3.536.peg | -
PANTS: pantothenate synthase | beta-alanine + ATP + (R)-Pantoate -> AMP + H+ + (R)-Pantothenate + Diphosphate | cytosol | 6.3.2.1 | 1169390.3.232.peg | -
PNTK: Pantothenate Kinase | ATP + (R)-Pantothenate -> D-4-Phosphopantothenate + ADP + H+ | cytosol | 2.7.1.33 | 1169390.3.4275_7.peg | -
PPNCL3: Phosphopantothenate-Cysteine Ligase | D-4-Phosphopantothenate + ATP + L-cysteine -> N-((R)-4-Phosphopantothenoyl)-L-cysteine + AMP + H+ + Diphosphate | cytosol | 6.3.2.-, 6.3.2.5 | WK5_RS04105 | -
PPCDC: Phosphopantothenoylcysteine Decarboxylase | N-((R)-4-Phosphopantothenoyl)-L-cysteine + H+ -> CO2 + Pantetheine 4-phosphate | cytosol | 4.1.1.36 | 1169390.3.3916.peg | -
r0671: (R)-4-Phosphopantothenate:L-Cysteine Ligase Ec:6.3.2.5 | D-4-Phosphopantothenate + CTP + L-cysteine -> N-((R)-4-Phosphopantothenoyl)-L-cysteine + CMP + H+ + Diphosphate | cytosol | 6.3.2.5 | 1169390.3.3916.peg | -
ACPS1: acyl-carrier protein synthase | apoprotein + CoA -> acyl carrier protein + H+ + adenosine 3,5-bismonophosphate(4-) | cytosol | 2.7.8.7 | WK5_RS09750 | -
ACPpds: [acyl-carrier-protein] phosphodiesterase | acyl carrier protein + H2O -> apoprotein + H+ + Pantetheine 4-phosphate | cytosol | 3.1.4.14 | WK5_RS20265 | -